Aminobenzoate degradation in Psychromonas ingrahamii (strain 37)
Subsystem of Path2Models BMID000000141909, a genome-scale metabolic model of Psychromonas ingrahamii (strain 37). It holds 5 reactions and 10 genes.
The model assigns no subsystems; reactions are grouped by the KEGG pathway of their KEGG reaction, so a group may be only a fragment of its pathway. Arrows are two-way because the pipeline did not curate directions.

- H2O + crotonoyl-CoA(4-) <=> (S)-3-hydroxybutanoyl-CoA(4-) in the intracellular. (S)-3-Hydroxybutanoyl-CoA hydro-lyase (EC 4.2.1.-, 4.2.1.116, 4.2.1.17, 4.2.1.55), encoded by Ping_0655 or Ping_2604 or MetaCyc_GJBJ_684_MONOMER or MetaCyc_GJBJ_690_MONOMER or MetaCyc_GJBJ_1278_MONOMER.
- H2O + 4-nitrophenyl phosphate <=> H(+) + 4-nitrophenolate + phosphate in the intracellular. 4-Nitrophenyl phosphate phosphohydrolase (EC 3.1.3.1, 3.1.3.2, 3.1.3.41), encoded by Ping_2627 or Ping_3408 or Ping_3409.
- 3 H(+) + NADH(2-) + anthranilate + dioxygen <=> CO(2) + NH4(+) + catechol + NAD(+) in the intracellular. Anthranilate,NADH:oxygen oxidoreductase (1,2-hydroxylating, deaminating, decarboxylating) (EC 1.14.12.1), encoded by Ping_1502.
- 3 H(+) + anthranilate + dioxygen + NADPH <=> CO(2) + NH4(+) + catechol + NADP(+) in the intracellular. Anthranilate,NADPH:oxygen oxidoreductase (1,2-hydroxylating, deaminating, decarboxylating) (EC 1.14.12.1), encoded by Ping_1502.
- H2O + Benzoyl phosphate <=> 2 H(+) + benzoate + phosphate in the intracellular. Benzoyl phosphate phosphohydrolase (EC 3.6.1.7), encoded by Ping_2182.